One subsystem of CL_bin_20_pep (JianfengLiu1/Biohydrogen_GEMs_iMeta), a genome-scale metabolic model of an organism or community that the file does not name: 4 reactions.
The model file names no subsystems; reactions are grouped by the subsystem or pathway that their identifiers have in BiGG, VMH, KEGG or MetaCyc, so a group may be only a fragment of its pathway.

1. 2 5 diketo D gluconate transport via diffusion  extracellular to periplasm
   2,5-diketo-D-gluconate [extracellular space] <-> 2,5-diketo-D-gluconate [periplasm]

2. Ai2 transport, outer membrane
   (2R,4S)-2-methyl-2,3,3,4-tetrahydroxytetrahydrofuran [extracellular space] <-> (2R,4S)-2-methyl-2,3,3,4-tetrahydroxytetrahydrofuran [periplasm]

3. L Carnosine transport via diffusion  extracellular to periplasm
   L-Carnosine [extracellular space] <-> L-Carnosine [periplasm]

4. Co transport via diffusion (extracellular to periplasm)
   Carbon monoxide [extracellular space] <-> Carbon monoxide [periplasm]
   Genes: none (spontaneous)
   MetaNetX MNXR96863

Subsystem: Transport, Outer Membrane